One subsystem of phaeogem Phytophthora infestans, a genome-scale metabolic model of Phytophthora infestans: 5 reactions and 47 genes.

1. 2,3,4-saturated fatty acyl-CoA synthetase
   a 2,3,4-saturated fatty acid + CoA + ATP -> a 2,3,4-saturated fatty acyl CoA + diphosphate + AMP  (cytosol)
   Genes: (PITG_11274T0) or (PITG_02000T0 and PITG_01988T0 and PITG_08744T0) or (PITG_14181T0) or (PITG_06570T0 and PITG_01295T0 and PITG_11655T0 and PITG_06574T0 and PITG_06566T0 and PITG_11656T0) or (PITG_06627T0)

2. acyl-CoA oxidase (octadecanoyl-CoA), peroxisomal
   a 2,3,4-saturated fatty acyl CoA + dioxygen -> a (2E)-2-enoyl-CoA + hydrogen peroxide  (cytosol)
   Genes: (PITG_07953T0) or (PITG_05485T0 and PITG_05486T0) or (PITG_10443T0 and PITG_19252T0 and PITG_10305T0 and PITG_10437T0 and PITG_10309T0 and PITG_10430T0) or (PITG_06755T0) or (PITG_19253T0) or (PITG_00080T0)

3. (3S)-3-hydroxyacyl-CoA hydro-lyase
   a (2E)-2-enoyl-CoA + H2O -> a 2,3,4-saturated (3S)-3-hydroxyacyl-CoA  (cytosol)
   Genes: (PITG_01208T0) or (PITG_06693T0) or (PITG_17406T0) or (PITG_03865T0) or (PITG_13257T0) or (PITG_02112T0) or (PITG_02579T0) or (PITG_08061T0) or (PITG_02853T0)

4. (S)-3-hydroxyacyl-CoA:NAD+ oxidoreductase
   a 2,3,4-saturated (3S)-3-hydroxyacyl-CoA + NAD+ -> a 2,3,4-saturated 3-oxoacyl-CoA + NADH + H+  (cytosol)
   Genes: (PITG_08061T0) or (PITG_06693T0) or (PITG_01208T0) or (PITG_02671T0 and PITG_22108T0) or (PITG_13257T0) or (PITG_08421T0 and PITG_19054T0 and PITG_02607T0) or (PITG_06241T0) or (PITG_00127T0) or (PITG_05542T0) or (PITG_13768T0) or (PITG_07880T0)

5. 2-methylacetoacetyl-CoA thiolase [misleading]
   a 2,3,4-saturated 3-oxoacyl-CoA + CoA -> a 2,3,4-saturated fatty acyl CoA + acetyl-CoA  (cytosol)
   Genes: (PITG_07197T0) or (PITG_15409T0) or (PITG_06693T0) or (PITG_07953T0) or (PITG_01208T0) or (PITG_06241T0) or (PITG_01783T0) or (PITG_06674T0)

Subsystem: fatty acid beta-oxidation VI (peroxisome)